iECSE_1348 (pascalaldo/bigg_models_data): Cofactor and Prosthetic Group Biosynthesis (part 1 of 2)
Organism: an organism or community that the file does not name
228 reactions and 179 genes.
The model file names no subsystems; reactions are grouped by the subsystem or pathway that their identifiers have in BiGG, VMH, KEGG or MetaCyc, so a group may be only a fragment of its pathway.

- apoprotein + CoA => acyl carrier protein + H+ + Adenosine 3',5'-bisphosphate in the cytosol. acyl-carrier protein synthase (EC 2.7.8.7), encoded by ECSE_3743 or ECSE_2851.
- chorismate + L-Glutamine => 4-amino-4-deoxychorismate + L-Glutamate in the cytosol. 4-amino-4-deoxychorismate synthase (EC 2.6.1.85), encoded by ECSE_3622 and ECSE_1986.
- 4-amino-4-deoxychorismate => 4-Aminobenzoate + H+ + Pyruvate in the cytosol. 4-aminobenzoate synthase (EC 4.1.3.38), encoded by ECSE_1160.
- 4-Aminobenzoate + 6-hydroxymethyl-dihydropterin pyrophosphate => Dihydropteroate + Diphosphate in the cytosol. dihydropteroate synthase (EC 2.5.1.15), encoded by ECSE_3461.
- ATP + Dihydropteroate + L-Glutamate => ADP + 7,8-Dihydrofolate + H+ + Phosphate in the cytosol. dihydrofolate synthase (EC 6.3.2.12, 6.3.2.17), encoded by ECSE_2624.
- 7,8-Dihydrofolate + H+ + NADPH <=> NADP+ + 5,6,7,8-Tetrahydrofolate in the cytosol. dihydrofolate reductase (EC 1.5.1.3), encoded by ECSE_1727 or ECSE_0049.
- Glyceraldehyde 3-phosphate + H+ + Pyruvate => CO2 + 1-deoxy-D-xylulose 5-phosphate in the cytosol. 1-deoxy-D-xylulose 5-phosphate synthase (EC 2.2.1.7), encoded by ECSE_0442.
- 1-deoxy-D-xylulose 5-phosphate + H+ + NADPH => 2-C-methyl-D-erythritol 4-phosphate + NADP+ in the cytosol. 1-deoxy-D-xylulose reductoisomerase (EC 1.1.1.267), encoded by ECSE_0172.
- 2-C-methyl-D-erythritol 4-phosphate + CTP + H+ => 4-(cytidine 5'-diphospho)-2-C-methyl-D-erythritol + Diphosphate in the cytosol. 2-C-methyl-D-erythritol 4-phosphate cytidylyltransferase (EC 2.7.7.60), encoded by ECSE_2999.
- 4-(cytidine 5'-diphospho)-2-C-methyl-D-erythritol + ATP => 2-phospho-4-(cytidine 5'-diphospho)-2-C-methyl-D-erythritol + ADP + H+ in the cytosol. 4-(cytidine 5'-diphospho)-2-C-methyl-D-erythritol kinase (EC 2.7.1.148), encoded by ECSE_1258.
- 2-phospho-4-(cytidine 5'-diphospho)-2-C-methyl-D-erythritol => 2-C-methyl-D-erythritol 2,4-cyclodiphosphate + CMP in the cytosol. 2-C-methyl-D-erythritol 2,4-cyclodiphosphate synthase (EC 4.6.1.12), encoded by ECSE_2998.
- 2-C-methyl-D-erythritol 2,4-cyclodiphosphate + 2 Flavodoxin reduced + H+ => 2 flavodoxin semi oxidized + 1-hydroxy-2-methyl-2-(E)-butenyl 4-diphosphate + H2O in the cytosol. 2C-methyl-D-erythritol 2,4 cyclodiphosphate dehydratase, encoded by (ECSE_3158 and ECSE_2801) or (ECSE_0746 and ECSE_2801).
- 1-hydroxy-2-methyl-2-(E)-butenyl 4-diphosphate + H+ + NADH => Dimethylallyl diphosphate + H2O + NAD+ in the cytosol. 1-hydroxy-2-methyl-2-(E)-butenyl 4-diphosphate reductase (dmpp) (EC 1.17.1.2), encoded by ECSE_0027.
- Dimethylallyl diphosphate + Isopentenyl diphosphate => Geranyl diphosphate + Diphosphate in the cytosol. dimethylallyltranstransferase (EC 2.5.1.1), encoded by ECSE_0443.
- Geranyl diphosphate + Isopentenyl diphosphate => Farnesyl diphosphate + Diphosphate in the cytosol. geranyltranstransferase (EC 2.5.1.10), encoded by ECSE_0443.
- Farnesyl diphosphate + H2O + Protoheme => Heme O + Diphosphate in the cytosol. Heme O synthase (EC 2.5.1.-), encoded by ECSE_0453.
- Farnesyl diphosphate + 5 Isopentenyl diphosphate => all-trans-Octaprenyl diphosphate + 5 Diphosphate in the cytosol. Octaprenyl pyrophosphate synthase (EC 2.5.1.90), encoded by ECSE_3471.
- 1,4-Dihydroxy-2-naphthoate + H+ + all-trans-Octaprenyl diphosphate => 2-Demethylmenaquinol 8 + CO2 + Diphosphate in the cytosol. 1,4-dihydroxy-2-naphthoate octaprenyltransferase (EC 2.5.1.74), encoded by ECSE_4219.
- 2-Demethylmenaquinol 8 + S-Adenosyl-L-methionine => S-Adenosyl-L-homocysteine + H+ + Menaquinol 8 in the cytosol. S-adenosylmethione:2-demthylmenaquinole methyltransferase (menaquinone 8) (EC 2.1.1.163), encoded by ECSE_4121.
- 4-Hydroxybenzoate + all-trans-Octaprenyl diphosphate => 3-Octaprenyl-4-hydroxybenzoate + Diphosphate in the cytosol. Hydroxybenzoate octaprenyltransferase (EC 2.5.1.39), encoded by ECSE_4332.
- 3-Octaprenyl-4-hydroxybenzoate + H+ => 2-Octaprenylphenol + CO2 in the cytosol. Octaprenyl-hydroxybenzoate decarboxylase (EC 4.1.1.98), encoded by ECSE_4129 and ECSE_2620.
- 2-Octaprenylphenol + 0.5 O2 => 2-Octaprenyl-6-hydroxyphenol in the cytosol. 2-Octaprenylphenol hydroxylase, encoded by ECSE_4123.
- 2-Octaprenyl-6-hydroxyphenol + S-Adenosyl-L-methionine => 2-Octaprenyl-6-methoxyphenol + S-Adenosyl-L-homocysteine + H+ in the cytosol. 2-octaprenyl-6-hydroxyphenol methylase (EC 2.1.1.222), encoded by ECSE_2493.
- 2-Octaprenyl-6-methoxyphenol + 0.5 O2 => 2-Octaprenyl-6-methoxy-1,4-benzoquinol in the cytosol. 2-octaprenyl-6-methoxyphenol hydroxylase, encoded by ECSE_3170.
- 2-Octaprenyl-6-methoxy-1,4-benzoquinol + S-Adenosyl-L-methionine => 2-Octaprenyl-3-methyl-6-methoxy- 1,4-benzoquinol + S-Adenosyl-L-homocysteine + H+ in the cytosol. 2-Octaprenyl-6-methoxy-benzoquinol methylase (EC 2.1.1.201), encoded by ECSE_4121.
- 2-Octaprenyl-3-methyl-6-methoxy- 1,4-benzoquinol + 0.5 O2 => 2-Octaprenyl-3-methyl-5-hydroxy-6-methoxy-1,4-benzoquinol in the cytosol. 2-Octaprenyl-3-methyl-6-methoxy-1,4-benzoquinol hydroxylase, encoded by ECSE_0733.
- 2-Octaprenyl-3-methyl-5-hydroxy-6-methoxy-1,4-benzoquinol + S-Adenosyl-L-methionine => S-Adenosyl-L-homocysteine + H+ + Ubiquinol-8 in the cytosol. 3-Dimethylubiquinonol 3-methyltransferase (EC 2.1.1.64), encoded by ECSE_2493.
- 2-Octaprenyl-3-methyl-6-methoxy- 1,4-benzoquinol + 2 ATP + 3 H2O + NAD+ => 2-Octaprenyl-3-methyl-5-hydroxy-6-methoxy-1,4-benzoquinol + 2 ADP + 3 H+ + NADH + 2 Phosphate in the cytosol. 2-Octaprenyl-3-methyl-6-methoxy-1,4-benzoquinol hydroxylase (anaerobic), no gene assigned.
- 2-Octaprenyl-6-methoxyphenol + 2 ATP + 3 H2O + NAD+ => 2-Octaprenyl-6-methoxy-1,4-benzoquinol + 2 ADP + 3 H+ + NADH + 2 Phosphate in the cytosol. 2-octaprenyl-6-methoxyphenol hydroxylase (anaerobic), no gene assigned.
- 2-Octaprenylphenol + 2 ATP + 3 H2O + NAD+ => 2-Octaprenyl-6-hydroxyphenol + 2 ADP + 3 H+ + NADH + 2 Phosphate in the cytosol. 2-Octaprenylphenol hydroxylase (anaerobic), no gene assigned.
- Farnesyl diphosphate + 8 Isopentenyl diphosphate => 8 Diphosphate + Undecaprenyl diphosphate in the cytosol. Undecaprenyl diphosphate synthase (EC 2.5.1, 2.5.1.31, 2.5.1.), encoded by ECSE_0173.
- Isopentenyl diphosphate <=> Dimethylallyl diphosphate in the cytosol. isopentenyl-diphosphate D-isomerase (EC 5.3.3.2), encoded by ECSE_3152.
- 1-hydroxy-2-methyl-2-(E)-butenyl 4-diphosphate + H+ + NADH => H2O + Isopentenyl diphosphate + NAD+ in the cytosol. 1-hydroxy-2-methyl-2-(E)-butenyl 4-diphosphate reductase (ipdp) (EC 1.17.1.2), encoded by ECSE_0027.
- 2-C-methyl-D-erythritol 2,4-cyclodiphosphate + NADH => 1-hydroxy-2-methyl-2-(E)-butenyl 4-diphosphate + H2O + NAD+ in the cytosol. 2C methyl D erythritol 2 4 cyclodiphosphate dehydratase, encoded by ECSE_2801.
- 1-deoxy-D-xylulose 5-phosphate + NAD+ + O-Phospho-4-hydroxy-L-threonine => CO2 + 2 H2O + H+ + NADH + Pyridoxine 5'-phosphate + Phosphate in the cytosol. Pyridoxine 5'-phosphate synthase, encoded by ECSE_0053 and ECSE_2852.
- NAD+ + Pyridoxine 5'-phosphate => H+ + NADH + Pyridoxal 5'-phosphate in the cytosol. pyridoxine 5'-phosphate oxidase (anaerboic, no gene assigned.
- D-Alanine + Pyridoxal 5'-phosphate => Pyridoxamine 5'-phosphate + Pyruvate in the cytosol. D-alanine transaminase, encoded by ECSE_2838 or ECSE_0928.
- H2O + Pyridoxamine 5'-phosphate => Phosphate + Pyridoxamine in the cytosol. hypothetical enyme (EC 3.1.3.74), no gene assigned.
- ATP + Pyridoxamine => ADP + H+ + Pyridoxamine 5'-phosphate in the cytosol. pyridoxamine kinase (EC 2.7.1.35), encoded by ECSE_2709.
- H2O + O2 + Pyridoxamine 5'-phosphate => Hydrogen peroxide + Ammonium + Pyridoxal 5'-phosphate in the cytosol. pyridoxamine 5'-phosphate oxidase (EC 1.4.3.5), encoded by ECSE_1761.
- L-Alanine + Pyridoxal 5'-phosphate => Pyridoxamine 5'-phosphate + Pyruvate in the cytosol. alanine transaminase, encoded by ECSE_0928 or ECSE_2838.
- H2O + Pyridoxal 5'-phosphate => Phosphate + Pyridoxal in the cytosol. Pyridoxal 5-phosphate phosphatase (EC 3.1.3.74), encoded by ECSE_0472 or ECSE_4114 or ECSE_0819.
- ATP + Pyridoxal => ADP + H+ + Pyridoxal 5'-phosphate in the cytosol. pyridoxal kinase (EC 2.7.1.35), encoded by ECSE_1759 or ECSE_2709.
- O2 + Pyridoxine 5'-phosphate => Hydrogen peroxide + Pyridoxal 5'-phosphate in the cytosol. pyridoxine 5'-phosphate oxidase (EC 1.4.3.5), encoded by ECSE_1761.
- H2O + Pyridoxine 5'-phosphate => Phosphate + Pyridoxine in the cytosol. Pyridoxine 5-phosphate phosphatase (EC 3.1.3.74), encoded by ECSE_0819.
- ATP + Pyridoxine => ADP + H+ + Pyridoxine 5'-phosphate in the cytosol. pyridoxine kinase (EC 2.7.1.35), encoded by ECSE_2709.
- ATP + dehydroglycine + 1-deoxy-D-xylulose 5-phosphate + H+ + IscS with bound sulfur + NADPH => 4-Methyl-5-(2-phosphoethyl)-thiazole + AMP + CO2 + 2 H2O + IscS sulfur acceptor protein + NADP+ + Diphosphate in the cytosol. thiazole phosphate synthesis, encoded by ECSE_2816 and ECSE_4280 and ECSE_4277 and ECSE_0445 and ECSE_4279.
- 2-Methyl-4-amino-5-hydroxymethylpyrimidine diphosphate + 4-Methyl-5-(2-phosphoethyl)-thiazole + H+ => Diphosphate + Thiamin monophosphate in the cytosol. thiamine-phosphate diphosphorylase (EC 2.5.1.3), encoded by ECSE_4281.
- ATP + Thiamin monophosphate => ADP + Thiamine diphosphate in the cytosol. thiamine-phosphate kinase (EC 2.7.4.16), encoded by ECSE_0439.
- H2O + Thiamine diphosphate => H+ + Phosphate + Thiamin monophosphate in the cytosol. thiamin pyrophosphatase (EC 3.6.1, 3.6.1.-, 3.6.1.15), encoded by ECSE_1200.
- ADP + H+ + Thiamine diphosphate => adenosine thiamine triphosphate + Phosphate in the cytosol. ThDP adenylyl transferase (EC 2.7.7), no gene assigned.
- L-Cysteine + IscS sulfur acceptor protein => L-Alanine + IscS with bound sulfur in the cytosol. ISC Cysteine desulfuration, encoded by ECSE_2816.
- L-Alanine + Pimeloyl-[acyl-carrier protein] => 8-Amino-7-oxononanoate + acyl carrier protein + CO2 in the cytosol. 8-amino-7-oxononanoate synthase (EC 2.3.1.47), encoded by ECSE_0829.
- 8-Amino-7-oxononanoate + S-Adenosyl-L-methionine <=> S-Adenosyl-4-methylthio-2-oxobutanoate + 7,8-Diaminononanoate in the cytosol. adenosylmethionine-8-amino-7-oxononanoate transaminase (EC 2.6.1.62), encoded by ECSE_0827.
- ATP + CO2 + 7,8-Diaminononanoate => ADP + Dethiobiotin + 3 H+ + Phosphate in the cytosol. dethiobiotin synthase (EC 6.3.3.3), encoded by ECSE_0831.
- [2Fe-2S] iron-sulfur cluster + S-Adenosyl-L-methionine + Dethiobiotin => [2Fe-1S] desulfurated iron-sulfur cluster + Biotin + 5'-Deoxyadenosine + H+ + L-Methionine in the cytosol. Biotin synthase, encoded by ECSE_0828.
- [2Fe-1S] desulfurated iron-sulfur cluster + IscS with bound sulfur + IscU scaffold protein => 4 H+ + IscS sulfur acceptor protein + IscU with bound [2Fe-2S] cluster in the cytosol. ISC [2Fe-2S] regeneration, encoded by ECSE_2816 and ECSE_2815.
- FADH2 + 2 Fe2+ + 2 IscS with bound sulfur + IscU with bound [2Fe-2S] cluster => FAD + 6 H+ + 2 IscS sulfur acceptor protein + IscU with two bound [2Fe-2S] clusters in the cytosol. ISC [2Fe-2S] Synthesis II, encoded by ECSE_4088 and ECSE_2816 and ECSE_2815.
- FADH2 + 2 H+ + IscU with two bound [2Fe-2S] clusters => FAD + IscU with bound [4Fe-4S] cluster in the cytosol. ISC [4Fe-4S] Reduction, encoded by ECSE_2815.
- 4 H+ + IscU with bound [4Fe-4S] cluster => [4Fe-4S] iron-sulfur cluster + IscU scaffold protein in the cytosol. ISC [4Fe-4S] Transfer, encoded by ECSE_2814 and ECSE_2815.
- 2 [4Fe-4S] iron-sulfur cluster + Hydrogen peroxide + 2 H+ => 2 [3Fe-4S] damaged iron-sulfur cluster + 2 Fe3+ + 2 H2O in the cytosol. iron-sulfur cluster damage (peroxide, spontaneous), spontaneous (no gene).
- [3Fe-4S] damaged iron-sulfur cluster + Fe2+ => [4Fe-4S] iron-sulfur cluster in the cytosol. iron-sulfur cluster repair, encoded by ECSE_4515.
- 2 [4Fe-4S] iron-sulfur cluster + 2 H+ + 2 Nitric oxide => 2 [3Fe-4S] damaged iron-sulfur cluster + 2 Fe3+ + H2O + Nitrous oxide in the cytosol. iron-sulfur cluster damage (nitrous oxide, spontaneous), spontaneous (no gene).
- FADH2 + 2 Fe3+ => FAD + 2 Fe2+ + 2 H+ in the cytosol. Fe(III) reduction, encoded by ECSE_4130.
- Fe2+ + Protoporphyrin => 2 H+ + Protoheme in the cytosol. Ferrochelatase (EC 4.99.1.1), encoded by ECSE_0500.
- FADH2 + 2 Fe2+ + 2 IscS with bound sulfur + IscU scaffold protein => FAD + 6 H+ + 2 IscS sulfur acceptor protein + IscU with bound [2Fe-2S] cluster in the cytosol. ISC [2Fe-2S] Synthesis, encoded by ECSE_4088 and ECSE_2816 and ECSE_2815.
- 4 H+ + IscU with bound [2Fe-2S] cluster => [2Fe-2S] iron-sulfur cluster + IscU scaffold protein in the cytosol. ISC [2Fe-2S] Transfer, encoded by ECSE_2814 and ECSE_2815.
- ATP + FADH2 + 2 Fe2+ + H2O + SufBCD scaffold complex + 2 SufSE with bound sulfur => ADP + FAD + 7 H+ + Phosphate + SufBCD with bound [2Fe-2S] cluster + 2 SufSE sulfur acceptor complex in the cytosol. SUF [2Fe-2S] Synthesis, encoded by ECSE_4088 and ECSE_1806 and ECSE_1805 and ECSE_1804 and ECSE_1802 and ECSE_1803.
- ATP + FADH2 + 2 Fe2+ + H2O + SufBCD with bound [2Fe-2S] cluster + 2 SufSE with bound sulfur => ADP + FAD + 7 H+ + Phosphate + SufBCD with two bound [2Fe-2S] clusters + 2 SufSE sulfur acceptor complex in the cytosol. SUF [2Fe-2S] Synthesis II, encoded by ECSE_4088 and ECSE_1806 and ECSE_1805 and ECSE_1804 and ECSE_1802 and ECSE_1803.
- FADH2 + 2 H+ + SufBCD with two bound [2Fe-2S] clusters => FAD + SufBCD with bound [4Fe-4S] cluster in the cytosol. SUF [4Fe-4S] Reduction, encoded by ECSE_1806 and ECSE_1805 and ECSE_1804.
- 4 H+ + SufBCD with bound [4Fe-4S] cluster => [4Fe-4S] iron-sulfur cluster + SufBCD scaffold complex in the cytosol. SUF [4Fe-4S] Transfer, encoded by ECSE_1807 and ECSE_1806 and ECSE_1805 and ECSE_1804.
- [4Fe-4S] iron-sulfur cluster + 2 S-Adenosyl-L-methionine + H+ + NAD+ + octanoate (protein bound) => [2Fe-2S] iron-sulfur cluster + 2 5'-Deoxyadenosine + 2 Fe2+ + lipoate (protein bound) + 2 L-Methionine + NADH in the cytosol. Lipoate synthase, encoded by ECSE_0695.
- 5'-Deoxyadenosine + H2O => 5'-deoxyribose + Adenine in the cytosol. 5'-deoxyadenosine nuclosidase, encoded by ECSE_0160.
- Fe2+ + sirohydrochlorin => 3 H+ + Siroheme in the cytosol. sirohydrochlorin ferrochelatase (EC 4.99.1.4), encoded by ECSE_3630.
- [2Fe-1S] desulfurated iron-sulfur cluster + ATP + H2O + SufBCD scaffold complex + SufSE with bound sulfur => ADP + 5 H+ + Phosphate + SufBCD with bound [2Fe-2S] cluster + SufSE sulfur acceptor complex in the cytosol. SUF [2Fe-2S] regeneration, encoded by ECSE_1806 and ECSE_1805 and ECSE_1804 and ECSE_1802 and ECSE_1803.
- 4 H+ + SufBCD with bound [2Fe-2S] cluster => [2Fe-2S] iron-sulfur cluster + SufBCD scaffold complex in the cytosol. SUF [2Fe-2S] Transfer, encoded by ECSE_1807 and ECSE_1806 and ECSE_1805 and ECSE_1804.
- L-Cysteine + SufSE sulfur acceptor complex => L-Alanine + SufSE with bound sulfur in the cytosol. SUF Cysteine desulfuration, encoded by ECSE_1802 and ECSE_1803.
- IscS with bound sulfur + MoaD Protein with bound AMP + NADH => AMP + IscS sulfur acceptor protein + MoaD Protein with thiocarboxylate + NAD+ in the cytosol. MoaD sulfuration (nadh, assumed), encoded by ECSE_2816 and ECSE_0838.
- cyclic pyranopterin monophosphate + Cu2+ + 2 MoaD Protein with thiocarboxylate => 5 H+ + 2 MoaD Protein with carboxylate + molybdopterin in the cytosol. molybdopterin synthase, encoded by ECSE_0838 and ECSE_0839.
- ATP + H+ + MoaD Protein with carboxylate => MoaD Protein with bound AMP + Diphosphate in the cytosol. molybdopterin synthase sulfurylase, encoded by ECSE_0884.
- ATP + H+ + molybdopterin => adenylated molybdopterin + Diphosphate in the cytosol. molybdopterin adenylyltransferase (EC 2.7.7.75), encoded by ECSE_0009.
- molybdenum cofactor + adenylated molybdopterin => AMP + bis-molybdenum cofactor + Cu2+ in the cytosol. bis-molybdenum cofactor synthase, encoded by ECSE_0885.
- bis-molybdenum cofactor + GTP + H+ => bis-molybdopterin mono-guanine dinucleotide + Diphosphate in the cytosol. bis-molybdopterin guanine dinucleotide synthase (single GDP), encoded by ECSE_4138 or (ECSE_4138 and ECSE_4137).
- bis-molybdopterin mono-guanine dinucleotide + GTP + H+ => bis-molybdopterin guanine dinucleotide + Diphosphate in the cytosol. bis-molybdopterin guanine dinucleotide synthase, encoded by ECSE_4138 or (ECSE_4138 and ECSE_4137).
- adenylated molybdopterin + tungsten binding cofactor => AMP + tungsten bispterin cofactor + Cu2+ in the cytosol. tungsten bispterin cofactor synthase, encoded by ECSE_0885.
- tungsten bispterin cofactor + GTP + H+ => tungsten bispterin cofactor mono-guanine dinucleotide + Diphosphate in the cytosol. tungsten bispterin guanine dinucleotide synthase (single GDP), encoded by ECSE_4138 or (ECSE_4138 and ECSE_4137).
- tungsten bispterin cofactor mono-guanine dinucleotide + GTP + H+ => tungsten bispterin cofactor guanine dinucleotide + Diphosphate in the cytosol. tungsten bispterin guanine dinucleotide synthase, encoded by ECSE_4138 or (ECSE_4138 and ECSE_4137).
- 2 H+ + Molybdate + adenylated molybdopterin => AMP + Cu2+ + H2O + molybdenum cofactor in the cytosol. molybdenum cofactor synthase, encoded by ECSE_0885.
- CTP + H+ + molybdenum cofactor => molybdopterin cytosine dinucleotide + Diphosphate in the cytosol. molybdopterin cytidine dinucleotide synthase, encoded by ECSE_3141.
- GTP + H+ + molybdenum cofactor => molybdopterin guanine dinucleotide + Diphosphate in the cytosol. molybdopterin guanine dinucleotide synthase, encoded by ECSE_4138 or (ECSE_4138 and ECSE_4137).
- 2 H+ + adenylated molybdopterin + tungstate => AMP + Cu2+ + H2O + tungsten binding cofactor in the cytosol. tungsten pterin cofactor synthase, encoded by ECSE_0885.
- ATP + L-Cysteine + 1-deoxy-D-xylulose 5-phosphate + L-Tyrosine => 4-Hydroxy-benzyl-alcohol + 4-Methyl-5-(2-phosphoethyl)-thiazole + L-Alanine + AMP + CO2 + H2O + H+ + Diphosphate in the cytosol. thiazole phosphate synthesis, encoded by ECSE_2816 and ECSE_4280 and (ECSE_4277 and ECSE_4278) and ECSE_0445 and ECSE_4279.
- ATP + L-Cysteine + L-Glutamate => ADP + gamma-L-Glutamyl-L-cysteine + H+ + Phosphate in the cytosol. gamma-glutamylcysteine synthetase (EC 6.3.2.2), encoded by ECSE_2941.
- ATP + gamma-L-Glutamyl-L-cysteine + Glycine => ADP + Reduced glutathione + H+ + Phosphate in the cytosol. glutathione synthetase (EC 6.3.2.3), encoded by ECSE_3215.
- Formaldehyde + Reduced glutathione <=> hydroxymethylglutathione in the cytosol. formaldehyde glutathione ligase (spontaneous) (EC 4.4.1.22), spontaneous (no gene).
- hydroxymethylglutathione + NAD+ <=> S-Formylglutathione + H+ + NADH in the cytosol. formaldehyde dehydrogenase (EC 1.1.1, 1.1.1.284), encoded by ECSE_0381.
- S-Formylglutathione + H2O => Formate + Reduced glutathione + H+ in the cytosol. S-Formylglutathione hydralase (EC 3.1.2.12), encoded by ECSE_2421 or ECSE_0380.
- Oxidized glutathione + H+ + NADPH <=> 2 Reduced glutathione + NADP+ in the cytosol. glutathione oxidoreductase (EC 1.8.1.7), encoded by ECSE_3765.
- ATP + L-Glutamate + tRNA (Glu) => AMP + L-Glutamyl-tRNA(Glu) + Diphosphate in the cytosol. Glutamyl-tRNA synthetase (EC 6.1.1, 6.1.1.17, 6.1.1.24), encoded by ECSE_2693.
- L-Glutamyl-tRNA(Glu) + H+ + NADPH => L-Glutamate 1-semialdehyde + NADP+ + tRNA (Glu) in the cytosol. glutamyl-tRNA reductase (EC 1.2.1.70), encoded by ECSE_1260.
- L-Glutamate 1-semialdehyde <=> 5-Amino-4-oxopentanoate in the cytosol. glutamate-1-semialdehyde aminotransferase (EC 5.4.3.8), encoded by ECSE_0155.
- 2 5-Amino-4-oxopentanoate => 2 H2O + H+ + Porphobilinogen in the cytosol. porphobilinogen synthase (EC 4.2.1.24), encoded by ECSE_0391.
- H2O + 4 Porphobilinogen => Hydroxymethylbilane + 4 Ammonium in the cytosol. hydroxymethylbilane synthase (EC 2.5.1.61, 4.3.1.8), encoded by ECSE_4086.
- Hydroxymethylbilane => H2O + Uroporphyrinogen III in the cytosol. uroporphyrinogen-III synthase (EC 4.2.1.75), encoded by ECSE_4085.
- 2 S-Adenosyl-L-methionine + Uroporphyrinogen III => 2 S-Adenosyl-L-homocysteine + dihydrosirohydrochlorin + H+ in the cytosol. uroporphyrinogen methyltransferase (EC 2.1.1.107), encoded by ECSE_4084 or ECSE_3630.
- dihydrosirohydrochlorin + NAD+ => H+ + NADH + sirohydrochlorin in the cytosol. sirohydrochlorin dehydrogenase (NAD) (EC 1.3.1.76), encoded by ECSE_3630.
- Co2+ + dihydrosirohydrochlorin => Cobalt-precorrin-2 + 2 H+ in the cytosol. Sirohydrochlorin cobaltochelatase (EC 4.99.1.3), encoded by ECSE_3630.
- 4 H+ + Uroporphyrinogen III => 4 CO2 + Coproporphyrinogen III in the cytosol. uroporphyrinogen decarboxylase (uroporphyrinogen III) (EC 4.1.1.37), encoded by ECSE_4285.